C_beijerinckii_791 (DriesClose/Validation-PaRMMoSaHN): palmitoyl ethanolamide biosynthesis
Organism: an organism or community that the file does not name
4 reactions and 1 gene.

reaction | equation | compartment | EC | gene rule | PMID
rxn05971_c0: CDP-choline:1,2-diacyl-sn-glycerol cholinephosphotransferase | CDPcholine + 1,2-Diacyl-sn-glycerol => H+ + CMP + Lecithin | cytosol | 2.7.8.2, 2.7.8.16 | HFBJIN_07560 | -
rxn06652_c0: CDP-choline:1-alkyl-2-acetylglycerol cholinephosphotransferase | CDPcholine + 1-Alkyl-2-acetyl-sn-glycerol <=> H+ + CMP + 2-Acetyl-1-alkyl-sn-glycero-3-phosphocholine | cytosol | 2.7.8.2, 2.7.8.16 | HFBJIN_07560 | -
rxn06812_c0: CMP-N-trimethyl-2-aminoethylphosphonate:1,2-diacylglycerol cholinephosphotransferase | CMP-2-trimethylaminoethylphosphonate + 1,2-Diacyl-sn-glycerol <=> H+ + CMP + Diacylglyceryl-2-trimethylaminoethylphosphonate | cytosol | 2.7.8.2, 2.7.8.16 | HFBJIN_07560 | -
rxn07266_c0: rxn07266 | CDPcholine + 1-Alkyl-2-acylglycerol <=> H+ + CMP + 1-Radyl-2-acyl-sn-glycero-3-phosphocholine | cytosol | 2.7.8.2, 2.7.8.16 | HFBJIN_07560 | -